A KEGG organism pathway
Organism: Shewanella sp. ANA-3 (Prokaryotes > Bacteria > other Gammaproteobacteria > Shewanella) (part 7 of 8)
Genes are placed on KEGG's reference pathway by orthology. The organism may not use every step.

Further reactions:
  CMP <=> Cytosine. CMP + H2O <=> Cytosine + D-Ribose 5-phosphate (R00510, EC 3.2.2.10). Catalysed by pyrimidine/purine-5'-nucleotide nucleosidase: Shewana3_2885.
  CMP <=> Cytidine. CMP + H2O <=> Cytidine + Orthophosphate (R00511, EC 3.1.3.5, 3.1.3.-). Catalysed by 5'-nucleotidase: Shewana3_1224; 5'-nucleotidase: Shewana3_2547; 5'/3'-nucleotidase: Shewana3_1121; pyrimidine 5'-nucleotidase: Shewana3_3797; 5'-nucleotidase / UDP-sugar diphosphatase: Shewana3_2454.
  Cytidine <=> Uridine. Cytidine + H2O <=> Uridine + Ammonia (R01878, EC 3.5.4.5). Catalysed by cytidine deaminase: Shewana3_2573.
  Uridine <=> Uracil. Uridine + H2O <=> Uracil + D-Ribose (R01080, EC 3.2.2.3, 3.2.2.8). Catalysed by pyrimidine-specific ribonucleoside hydrolase: Shewana3_3476.
  Uracil <=> Cytosine. Cytosine + H2O <=> Uracil + Ammonia (R00974, EC 3.5.4.1). Catalysed by cytosine/creatinine deaminase: Shewana3_2977.
  Cytidine <=> Cytosine. Cytidine + H2O <=> Cytosine + D-Ribose (R02137, EC 3.2.2.8). Catalysed by pyrimidine-specific ribonucleoside hydrolase: Shewana3_3476.
  Cytidine <=> Cytosine. Cytidine + Orthophosphate <=> Cytosine + alpha-D-Ribose 1-phosphate (R02296, EC 2.4.2.2). Catalysed by purine/pyrimidine-nucleoside phosphorylase: Shewana3_0263.
  CMP <=> Cytidine. ATP + Cytidine <=> ADP + CMP (R00513, EC 2.7.1.48). Catalysed by uridine kinase: Shewana3_1762.
  CMP <=> Cytidine. UTP + Cytidine <=> UDP + CMP (R00516). Catalysed by uridine kinase: Shewana3_1762.
  CMP <=> Cytidine. GTP + Cytidine <=> GDP + CMP (R00517, EC 2.7.1.48). Catalysed by uridine kinase: Shewana3_1762.
  CMP <=> Cytidine. dATP + Cytidine <=> dADP + CMP (R01548). Catalysed by uridine kinase: Shewana3_1762.
  CMP <=> Cytidine. dGTP + Cytidine <=> dGDP + CMP (R02091). Catalysed by uridine kinase: Shewana3_1762.
  CMP <=> Cytidine. dCTP + Cytidine <=> dCDP + CMP (R02371). Catalysed by uridine kinase: Shewana3_1762.
  CMP <=> Cytidine. dUTP + Cytidine <=> dUDP + CMP (R02372). Catalysed by uridine kinase: Shewana3_1762.
  CDP <=> CMP. ATP + CMP <=> ADP + CDP (R00512, EC 2.7.4.25). Catalysed by CMP/dCMP kinase: Shewana3_1976.
  dCTP <=> dUTP. dCTP + H2O <=> dUTP + Ammonia (R02325, EC 3.5.4.13). Catalysed by dCTP deaminase: Shewana3_1763.
  dUDP <=> dUMP. ATP + dUMP <=> ADP + dUDP (R02098, EC 2.7.4.9). Catalysed by dTMP kinase: Shewana3_1766.
  dUTP <=> UTP. UTP + Formate <=> dUTP + CO2 + H2O (R11635, EC 1.1.98.6). Catalysed by ribonucleoside-triphosphate reductase (formate): Shewana3_2603.
  CTP <=> dCTP. CTP + Formate <=> dCTP + CO2 + H2O (R11636, EC 1.1.98.6). Catalysed by ribonucleoside-triphosphate reductase (formate): Shewana3_2603.
  Glutaconyl-1-CoA <=> Crotonoyl-CoA. Glutaconyl-1-CoA <=> Crotonoyl-CoA + CO2 (R03028, EC 1.3.8.6, 7.2.4.5). Catalysed by carboxybiotin decarboxylase: Shewana3_3164.
  L-Serine <=> Dehydroalanine. L-Serine <=> Dehydroalanine + H2O (R00590, EC 4.3.1.17). Catalysed by L-serine dehydratase: Shewana3_2295.
  L-Serine <=> 5,10-Methylenetetrahydromethanopterin. L-Serine + 5,6,7,8-Tetrahydromethanopterin <=> 5,10-Methylenetetrahydromethanopterin + Glycine + H2O (R09099, EC 2.1.2.1). Catalysed by glycine hydroxymethyltransferase: Shewana3_1094.
  D-Glycerate <=> 2-Hydroxy-3-oxopropanoate. D-Glycerate + NAD+ <=> 2-Hydroxy-3-oxopropanoate + NADH + H+ (R01745, EC 1.1.1.60). Catalysed by 2-hydroxy-3-oxopropionate reductase: Shewana3_2554.
  D-Glycerate <=> 2-Hydroxy-3-oxopropanoate. D-Glycerate + NADP+ <=> 2-Hydroxy-3-oxopropanoate + NADPH + H+ (R01747, EC 1.1.1.60). Catalysed by 2-hydroxy-3-oxopropionate reductase: Shewana3_2554.
  Chitin <=> N-Acetyl-D-glucosamine. Chitin + H2O <=> N-Acetyl-D-glucosamine + Chitin (R01206, EC 3.2.1.14). Catalysed by chitinase: Shewana3_2984.
  N-Acetyl-D-glucosamine <=> N-Acetyl-alpha-D-glucosamine 1-phosphate. N-Acetyl-D-glucosamine + ATP <=> N-Acetyl-alpha-D-glucosamine 1-phosphate + ADP (R08968, EC 2.7.1.162, 2.7.1.-). Catalysed by N-acetylmuramate 1-kinase: Shewana3_3205.
  Chitin <=> Chitobiose. Chitin + H2O <=> Chitobiose + Chitin (R02334, EC 3.2.1.14). Catalysed by chitinase: Shewana3_2984.
  Chitobiose <=> N-Acetyl-D-glucosamine. Chitobiose + H2O <=> 2 N-Acetyl-D-glucosamine (R00022, EC 3.2.1.52). Catalysed by beta-N-acetylhexosaminidase: Shewana3_2293; hexosaminidase: Shewana3_3115.
  Uroporphyrinogen I <=> Coproporphyrinogen I. Uroporphyrinogen I <=> Coproporphyrinogen I + 4 CO2 (R04972, EC 4.1.1.37). Catalysed by uroporphyrinogen decarboxylase: Shewana3_0435.
  Heme <=> Heme O. Heme + H2O + trans,trans-Farnesyl diphosphate <=> Heme O + Diphosphate (R07411, EC 2.5.1.141). Catalysed by heme o synthase: Shewana3_3998, Shewana3_4035.
  Heme O <=> Heme A. Heme O + H2O + 2 Acceptor <=> Heme A + 2 Reduced acceptor (R07412, EC 1.17.99.9). Catalysed by heme a synthase: Shewana3_3997.
  L-Proline <=> Hydroxyproline. L-Proline + 2-Oxoglutarate + Oxygen <=> Hydroxyproline + Succinate + CO2 (R01252, EC 1.14.11.2). Catalysed by prolyl 4-hydroxylase: Shewana3_0266.
  Hydroxyproline <=> L-1-Pyrroline-3-hydroxy-5-carboxylate. Hydroxyproline + NAD+ <=> L-1-Pyrroline-3-hydroxy-5-carboxylate + NADH + H+ (R03291, EC 1.5.1.2). Catalysed by pyrroline-5-carboxylate reductase: Shewana3_1193.
  Hydroxyproline <=> L-1-Pyrroline-3-hydroxy-5-carboxylate. Hydroxyproline + NADP+ <=> L-1-Pyrroline-3-hydroxy-5-carboxylate + NADPH + H+ (R03293, EC 1.5.1.2). Catalysed by pyrroline-5-carboxylate reductase: Shewana3_1193.
  alpha-D-Ribose 1-phosphate <=> D-Ribose 5-phosphate (R01057, EC 5.4.2.2, 5.4.2.7). Catalysed by phosphoglucomutase: Shewana3_2134; phosphopentomutase: Shewana3_1043.
  UMP <=> UTP. UTP + H2O <=> UMP + Diphosphate (R00662, EC 3.6.1.9, 3.6.1.-). Catalysed by nucleoside triphosphate diphosphatase: Shewana3_1114; nucleoside triphosphate pyrophosphatase: Shewana3_3645; UTP pyrophosphatase: Shewana3_2608.
  UMP <=> Uridine. UMP + H2O <=> Uridine + Orthophosphate (R00963, EC 3.1.3.5, 3.1.3.-). Catalysed by 5'-nucleotidase: Shewana3_1224; 5'-nucleotidase: Shewana3_2547; 5'/3'-nucleotidase: Shewana3_1121; pyrimidine 5'-nucleotidase: Shewana3_3797; 5'-nucleotidase / UDP-sugar diphosphatase: Shewana3_2454.
  UMP <=> Uracil. UMP + Diphosphate <=> Uracil + 5-Phospho-alpha-D-ribose 1-diphosphate (R00966, EC 2.4.2.9). Catalysed by uracil phosphoribosyltransferase: Shewana3_2544.
  UMP <=> Uridine. UTP + Uridine <=> UDP + UMP (R00967). Catalysed by uridine kinase: Shewana3_1762.
  UMP <=> Uridine. GTP + Uridine <=> GDP + UMP (R00968, EC 2.7.1.48). Catalysed by uridine kinase: Shewana3_1762.
  UMP <=> Uridine. ITP + Uridine <=> IDP + UMP (R00970). Catalysed by uridine kinase: Shewana3_1762.
  UMP <=> Uridine. dGTP + Uridine <=> dGDP + UMP (R01880). Catalysed by uridine kinase: Shewana3_1762.
  UMP <=> Uridine. dTTP + Uridine <=> dTDP + UMP (R02097). Catalysed by uridine kinase: Shewana3_1762.
  UMP <=> Uridine. dCTP + Uridine <=> dCDP + UMP (R02327). Catalysed by uridine kinase: Shewana3_1762.
  UMP <=> Uridine. dUTP + Uridine <=> dUDP + UMP (R02332). Catalysed by uridine kinase: Shewana3_1762.
  UMP <=> Uracil. UMP + H2O <=> Uracil + D-Ribose 5-phosphate (R12955, EC 3.2.2.10). Catalysed by pyrimidine/purine-5'-nucleotide nucleosidase: Shewana3_2885.
  Riboflavin <=> FMN. FMN + H2O <=> Riboflavin + Orthophosphate (R00548, EC 3.1.3.102). Catalysed by FMN hydrolase / 5-amino-6-(5-phospho-D-ribitylamino)uracil phosphatase: Shewana3_0394.
  Thiamin diphosphate <=> Thiamin monophosphate. Thiamin diphosphate + H2O <=> Thiamin monophosphate + Orthophosphate (R00615, EC 3.6.1.-). Catalysed by ribosome biogenesis GTPase / thiamine phosphate phosphatase: Shewana3_0589.
  Thiamin diphosphate <=> Thiamin triphosphate. Thiamin diphosphate + ADP <=> Thiamin triphosphate + AMP (R11319, EC 2.7.4.3). Catalysed by adenylate kinase: Shewana3_2441.
  Inositol 1-phosphate <=> myo-Inositol. Inositol 1-phosphate + H2O <=> myo-Inositol + Orthophosphate (R01185, EC 3.1.3.25). Catalysed by myo-inositol-1(or 4)-monophosphatase: Shewana3_2284.
  Menaquinone <=> Menaquinol. Menaquinone + H+ + NADH <=> Menaquinol + NAD+ (R02964, EC 1.6.5.2). Catalysed by NAD(P)H dehydrogenase (quinone): Shewana3_0087.
  2-Polyprenyl-6-methoxyphenol <=> 2-Polyprenyl-6-methoxy-1,4-benzoquinone. 2-Polyprenyl-6-methoxyphenol + Oxygen <=> 2-Polyprenyl-6-methoxy-1,4-benzoquinone + H2O (R08773, EC 1.14.13.-). Catalysed by 2-octaprenyl-6-methoxyphenol hydroxylase: Shewana3_3503.
  2-Polyprenyl-6-methoxy-1,4-benzoquinone <=> 2-Polyprenyl-3-methyl-6-methoxy-1,4-benzoquinone. 2-Polyprenyl-6-methoxy-1,4-benzoquinone + S-Adenosyl-L-methionine <=> 2-Polyprenyl-3-methyl-6-methoxy-1,4-benzoquinone + S-Adenosyl-L-homocysteine (R08774). Catalysed by demethylmenaquinone methyltransferase / 2-methoxy-6-polyprenyl-1,4-benzoquinol methylase: Shewana3_3725.
  2-Polyprenyl-3-methyl-6-methoxy-1,4-benzoquinone <=> 2-Polyprenyl-3-methyl-5-hydroxy-6-methoxy-1,4-benzoquinone. 2-Polyprenyl-3-methyl-6-methoxy-1,4-benzoquinone + Reduced acceptor + Oxygen <=> 2-Polyprenyl-3-methyl-5-hydroxy-6-methoxy-1,4-benzoquinone + Acceptor + H2O (R08775, EC 1.14.13.-). Catalysed by 3-demethoxyubiquinol 3-hydroxylase: Shewana3_1010.
  Links Ubiquinol and Ubiquinone. 2 Ubiquinol + Oxygen + 4 H+ <=> 2 Ubiquinone + 2 H2O + 4 H+ (R11325, EC 7.1.1.7). Catalysed by cytochrome bd ubiquinol oxidase subunit I: Shewana3_0928, Shewana3_1241; cytochrome bd ubiquinol oxidase subunit II: Shewana3_0927, Shewana3_1242.
  Links Ubiquinol and Ubiquinone. 2 Ubiquinol + Oxygen + 8 H+ <=> 2 Ubiquinone + 2 H2O + 8 H+ (R11335, EC 7.1.1.3). Catalysed by cytochrome o ubiquinol oxidase subunit II: Shewana3_4031; cytochrome o ubiquinol oxidase subunit I: Shewana3_4032.
  meso-2,6-Diaminoheptanedioate <=> UDP-N-acetylmuramoyl-L-alanyl-gamma-D-glutamyl-meso-2,6-diaminopimelate. ATP + UDP-N-acetylmuramoyl-L-alanyl-D-glutamate + meso-2,6-Diaminoheptanedioate <=> ADP + Orthophosphate + UDP-N-acetylmuramoyl-L-alanyl-gamma-D-glutamyl-meso-2,6-diaminopimelate (R02788, EC 6.3.2.13). Catalysed by UDP-N-acetylmuramoyl-L-alanyl-D-glutamate--2,6-diaminopimelate ligase: Shewana3_3748.
  UDP-N-acetylmuramoyl-L-alanyl-gamma-D-glutamyl-meso-2,6-diaminopimelate <=> UDP-N-acetylmuramoyl-L-alanyl-D-glutamyl-6-carboxy-L-lysyl-D-alanyl-D-alanine. ATP + UDP-N-acetylmuramoyl-L-alanyl-gamma-D-glutamyl-meso-2,6-diaminopimelate + D-Alanyl-D-alanine <=> ADP + Orthophosphate + UDP-N-acetylmuramoyl-L-alanyl-D-glutamyl-6-carboxy-L-lysyl-D-alanyl-D-alanine (R04617, EC 6.3.2.10). Catalysed by UDP-N-acetylmuramoyl-tripeptide--D-alanyl-D-alanine ligase: Shewana3_3747.
  UDP-N-acetylmuramoyl-L-alanyl-D-glutamyl-6-carboxy-L-lysyl-D-alanyl-D-alanine <=> Undecaprenyl-diphospho-N-acetylmuramoyl-L-alanyl-D-glutamyl-meso-2,6-diaminopimeloyl-D-alanyl-D-alanine. UDP-N-acetylmuramoyl-L-alanyl-D-glutamyl-6-carboxy-L-lysyl-D-alanyl-D-alanine + di-trans,poly-cis-Undecaprenyl phosphate <=> UMP + Undecaprenyl-diphospho-N-acetylmuramoyl-L-alanyl-D-glutamyl-meso-2,6-diaminopimeloyl-D-alanyl-D-alanine (R05630, EC 2.7.8.13). Catalysed by phospho-N-acetylmuramoyl-pentapeptide-transferase: Shewana3_3746.
  Undecaprenyl-diphospho-N-acetylmuramoyl-L-alanyl-D-glutamyl-meso-2,6-diaminopimeloyl-D-alanyl-D-alanine <=> Undecaprenyl-diphospho-N-acetylmuramoyl-(N-acetylglucosamine)-L-alanyl-D-glutamyl-meso-2,6-diaminopimeloyl-D-alanyl-D-alanine. Undecaprenyl-diphospho-N-acetylmuramoyl-L-alanyl-D-glutamyl-meso-2,6-diaminopimeloyl-D-alanyl-D-alanine + UDP-N-acetyl-alpha-D-glucosamine <=> Undecaprenyl-diphospho-N-acetylmuramoyl-(N-acetylglucosamine)-L-alanyl-D-glutamyl-meso-2,6-diaminopimeloyl-D-alanyl-D-alanine + UDP (R05032, EC 2.4.1.227). Catalysed by UDP-N-acetylglucosamine--N-acetylmuramyl-(pentapeptide) pyrophosphoryl-undecaprenol N-acetylglucosamine transferase: Shewana3_3743.
  UDP-glucose <=> D-Glucose 1-phosphate. UDP-glucose + H2O <=> UMP + D-Glucose 1-phosphate (R00287, EC 3.6.1.9). Catalysed by nucleoside triphosphate diphosphatase: Shewana3_1114.
  Sucrose <=> D-Glucose + D-Fructose. Sucrose + H2O <=> D-Fructose + D-Glucose (R00801, EC 3.2.1.20). Catalysed by alpha-glucosidase: Shewana3_1931, Shewana3_2311.
  Sucrose <=> D-Glucose 1-phosphate. Sucrose + Orthophosphate <=> D-Fructose + D-Glucose 1-phosphate (R00803, EC 2.4.1.7). Catalysed by sucrose phosphorylase: Shewana3_0066.
  L-Arabinonate <=> 2-Dehydro-3-deoxy-L-arabinonate. L-Arabinonate <=> 2-Dehydro-3-deoxy-L-arabinonate + H2O (R02522, EC 4.2.1.25). Catalysed by L-arabonate dehydrase: Shewana3_2070.
  L-Arabinose <=> L-Ribulose (R01761, EC 5.3.1.4). Catalysed by L-arabinose isomerase: Shewana3_2066.
  O-Succinyl-L-homoserine <=> 2-Oxobutanoate. O-Succinyl-L-homoserine + H2O <=> 2-Oxobutanoate + Succinate + Ammonia (R00999, EC 2.5.1.48). Catalysed by cystathionine gamma-synthase: Shewana3_3614.
  O-Succinyl-L-homoserine <=> L-Homocysteine. O-Succinyl-L-homoserine + Hydrogen sulfide <=> L-Homocysteine + Succinate (R01288, EC 2.5.1.48). Catalysed by cystathionine gamma-synthase: Shewana3_3614.
  (Indol-3-yl)acetamide <=> Indole-3-acetate. (Indol-3-yl)acetamide + H2O <=> Indole-3-acetate + Ammonia (R03096, EC 3.5.1.4). Catalysed by amidase: Shewana3_3464.
  L-Formylkynurenine <=> Formylanthranilate. L-Formylkynurenine + H2O <=> Formylanthranilate + L-Alanine (R03936, EC 3.7.1.3). Catalysed by kynureninase: Shewana3_0295.
  Anthranilate <=> L-Kynurenine. L-Kynurenine + H2O <=> Anthranilate + L-Alanine (R00987, EC 3.7.1.3). Catalysed by kynureninase: Shewana3_0295.
  3-Hydroxyanthranilate <=> Cinnavalininate. 2 3-Hydroxyanthranilate + 4 Oxygen <=> Cinnavalininate + 2 Superoxide + 2 Hydrogen peroxide + 2 H+ (R02670, EC 1.11.1.21, 1.11.1.6). Catalysed by catalase: Shewana3_0908, Shewana3_2683; catalase-peroxidase: Shewana3_0306, Shewana3_3549.
  Nicotinate D-ribonucleotide <=> Deamino-NAD+. Deamino-NAD+ + H2O <=> AMP + Nicotinate D-ribonucleotide (R03004, EC 3.6.1.9). Catalysed by nucleoside triphosphate diphosphatase: Shewana3_1114.
  Nicotinate D-ribonucleotide <=> Nicotinate D-ribonucleoside. Nicotinate D-ribonucleotide + H2O <=> Nicotinate D-ribonucleoside + Orthophosphate (R03346, EC 3.1.3.5). Catalysed by 5'-nucleotidase: Shewana3_1224; 5'-nucleotidase: Shewana3_2547; 5'/3'-nucleotidase: Shewana3_1121; 5'-nucleotidase / UDP-sugar diphosphatase: Shewana3_2454.
  Nicotinate D-ribonucleoside <=> Nicotinate. Nicotinate D-ribonucleoside + Orthophosphate <=> Nicotinate + alpha-D-Ribose 1-phosphate + H+ (R02295, EC 2.4.2.1). Catalysed by purine-nucleoside phosphorylase: Shewana3_1044, Shewana3_2503.
  NAD+ <=> NADP+. ATP + NAD+ <=> ADP + NADP+ (R00104, EC 2.7.1.23). Catalysed by NAD+ kinase: Shewana3_2903.
  NAD+ <=> Nicotinamide. NAD+ + Histone N6-acetyl-L-lysine + H2O <=> Nicotinamide + Histone-L-lysine + O-Acetyl-ADP-ribose + H+ (R10633, EC 2.3.1.286). Catalysed by NAD-dependent protein deacetylase/lipoamidase: Shewana3_1717.
  NAD+ <=> Nicotinamide. NAD+ + Protein N6-acetyl-L-lysine + H2O <=> Nicotinamide + Protein lysine + O-Acetyl-ADP-ribose + H+ (R10634, EC 2.3.1.286). Catalysed by NAD-dependent protein deacetylase/lipoamidase: Shewana3_1717.
  NAD+ <=> NADP+. NADPH + NAD+ + H+ <=> NADP+ + NADH + H+ (R13176, EC 7.1.1.1). Catalysed by proton-translocating NAD(P)+ transhydrogenase subunit alpha: Shewana3_0854; proton-translocating NAD(P)+ transhydrogenase subunit beta: Shewana3_0853.
  dGDP <=> dGTP. dGTP + Pyruvate <=> dGDP + Phosphoenolpyruvate (R01858, EC 2.7.1.40). Catalysed by pyruvate kinase: Shewana3_2153.
  dGDP <=> dGMP. ATP + dGMP <=> ADP + dGDP (R02090, EC 2.7.4.8). Catalysed by guanylate kinase: Shewana3_3810.
  dCDP <=> dCMP. ATP + dCMP <=> ADP + dCDP (R01665, EC 2.7.4.25). Catalysed by CMP/dCMP kinase: Shewana3_1976.
  4-Methyl-2-oxopentanoate <=> L-Leucine. L-Leucine + H2O + NAD+ <=> 4-Methyl-2-oxopentanoate + Ammonia + NADH + H+ (R01088, EC 1.4.1.9). Catalysed by leucine dehydrogenase: Shewana3_1742.
  Links Enzyme N6-(lipoyl)lysine + 4-Methyl-2-oxopentanoate and [Dihydrolipoyllysine-residue (2-methylpropanoyl)transferase] S-(3-methylbutanoyl)dihydrolipoyllysine. 4-Methyl-2-oxopentanoate + Enzyme N6-(lipoyl)lysine <=> [Dihydrolipoyllysine-residue (2-methylpropanoyl)transferase] S-(3-methylbutanoyl)dihydrolipoyllysine + CO2 (R01702, EC 1.2.4.4). Catalysed by 2-oxoisovalerate dehydrogenase E1 component subunit alpha: Shewana3_2131; 2-oxoisovalerate dehydrogenase E1 component subunit beta: Shewana3_2130.
  L-Alanine <=> Pyruvate. L-Alanine + NAD+ + H2O <=> Pyruvate + Ammonia + NADH + H+ (R00396, EC 1.4.1.1). Catalysed by alanine dehydrogenase: Shewana3_2048.
  L-Alanine <=> D-Alanine (R00401, EC 5.1.1.1). Catalysed by alanine racemase: Shewana3_0714.
  Formate <=> CO2. Formate + NAD+ <=> H+ + CO2 + NADH (R00519, EC 1.17.1.9). Catalysed by formate dehydrogenase major subunit: Shewana3_3298, Shewana3_3916, Shewana3_3920; formate dehydrogenase iron-sulfur subunit: Shewana3_3917, Shewana3_3921; formate dehydrogenase subunit gamma: Shewana3_0709, Shewana3_2091, Shewana3_3918, Shewana3_3922.
  4-Guanidinobutanamide <=> 4-Guanidinobutanoate. 4-Guanidinobutanamide + H2O <=> 4-Guanidinobutanoate + Ammonia (R03180, EC 3.5.1.4). Catalysed by amidase: Shewana3_3464.
  Indole <=> L-Tryptophan. L-Serine + Indole <=> L-Tryptophan + H2O (R00674, EC 4.2.1.20). Catalysed by tryptophan synthase alpha chain: Shewana3_1515; tryptophan synthase beta chain: Shewana3_1516.
  Pyridoxal phosphate <=> Pyridoxamine phosphate. Pyridoxamine phosphate + H2O + Oxygen <=> Pyridoxal phosphate + Ammonia + Hydrogen peroxide (R00277, EC 1.4.3.5). Catalysed by pyridoxamine 5'-phosphate oxidase: Shewana3_1626.
  O-Phospho-L-serine <=> L-Cysteine. O-Phospho-L-serine + Hydrogen sulfide <=> L-Cysteine + Orthophosphate (R07274, EC 2.5.1.47). Catalysed by cysteine synthase: Shewana3_1561.
  Thymine <=> Thymidine. Thymidine + Orthophosphate <=> Thymine + 2-Deoxy-D-ribose 1-phosphate (R01570, EC 2.4.2.2, 2.4.2.4). Catalysed by thymidine phosphorylase: Shewana3_1042; purine/pyrimidine-nucleoside phosphorylase: Shewana3_0263.
  Thymidine <=> dTMP. ATP + Thymidine <=> ADP + dTMP (R01567, EC 2.7.1.21). Catalysed by thymidine kinase: Shewana3_1410.
  dTTP <=> dTMP. dTTP + H2O <=> dTMP + Diphosphate (R11323, EC 3.6.1.9, 3.6.1.-). Catalysed by nucleoside triphosphate diphosphatase: Shewana3_1114; nucleoside triphosphate pyrophosphatase: Shewana3_3645.
  dTMP <=> Thymine. dTMP + H2O <=> Thymine + 2-Deoxy-D-ribose 1-phosphate (R12956, EC 3.2.2.10). Catalysed by pyrimidine/purine-5'-nucleotide nucleosidase: Shewana3_2885.
  Thymidine <=> dTMP. dTMP + H2O <=> Thymidine + Orthophosphate (R01569, EC 3.1.3.5, 3.1.3.89, 3.1.3.-). Catalysed by 5'-nucleotidase: Shewana3_1224; 5'-nucleotidase: Shewana3_2547; 5'/3'-nucleotidase: Shewana3_1121; 5'-deoxynucleotidase: Shewana3_2146; pyrimidine 5'-nucleotidase: Shewana3_3797; 5'-nucleotidase / UDP-sugar diphosphatase: Shewana3_2454.
  Coenzyme F420 <=> Coenzyme F420-3. ATP + Coenzyme F420 + L-Glutamate <=> ADP + Coenzyme F420-3 + Orthophosphate (R09401, EC 6.3.2.32). Catalysed by gamma-F420-2:alpha-L-glutamate ligase: Shewana3_2405.
  7,8-Diaminononanoate <=> 8-Amino-7-(carboxyamino)nonanoate. 7,8-Diaminononanoate + CO2 <=> 8-Amino-7-(carboxyamino)nonanoate (R12933, EC 6.3.3.3). Catalysed by dethiobiotin synthetase: Shewana3_2516.
  3-Hydroxypimeloyl-CoA <=> 3-Oxopimeloyl-CoA. 3-Hydroxypimeloyl-CoA + NAD+ <=> 3-Oxopimeloyl-CoA + NADH + H+ (R05305, EC 1.1.1.35). Catalysed by 3-hydroxyacyl-CoA dehydrogenase / enoyl-CoA hydratase / 3-hydroxybutyryl-CoA epimerase: Shewana3_1461; 3-hydroxyacyl-CoA dehydrogenase / enoyl-CoA hydratase / 3-hydroxybutyryl-CoA epimerase / enoyl-CoA isomerase: Shewana3_0024.
  3-Oxopimeloyl-CoA <=> Glutaryl-CoA. 3-Oxopimeloyl-CoA + CoA <=> Glutaryl-CoA + Acetyl-CoA (R05586, EC 2.3.1.16). Catalysed by acetyl-CoA acyltransferase: Shewana3_0023, Shewana3_1460.
  Biotin <=> Biotinyl-5'-AMP. ATP + Biotin <=> Diphosphate + Biotinyl-5'-AMP (R01074, EC 6.3.4.15). Catalysed by BirA family transcriptional regulator, biotin operon repressor / biotin---[acetyl-CoA-carboxylase] ligase: Shewana3_0183.
  Biotinyl-5'-AMP <=> Holo-[carboxylase]. Biotinyl-5'-AMP + Apo-[carboxylase] <=> AMP + Holo-[carboxylase] (R05145, EC 6.3.4.15). Catalysed by BirA family transcriptional regulator, biotin operon repressor / biotin---[acetyl-CoA-carboxylase] ligase: Shewana3_0183.
  HCO3- <=> CO2. HCO3- + H+ <=> CO2 + H2O (R10092, EC 4.2.1.1). Catalysed by carbonic anhydrase: Shewana3_1909.
  Starch <=> alpha-D-Glucose. Starch + H2O <=> D-Glucose + Starch (R01790, EC 3.2.1.3). Catalysed by glucoamylase: Shewana3_1924.
  Maltose <=> D-Glucose. Maltose + H2O <=> 2 D-Glucose (R00028, EC 3.2.1.20). Catalysed by alpha-glucosidase: Shewana3_1931, Shewana3_2311.
  Maltose <=> D-Glucose. Amylose + n D-Glucose <=> n Maltose (R05196, EC 2.4.1.25). Catalysed by 4-alpha-glucanotransferase: Shewana3_2935.
  Tetrahydrobiopterin <=> 4a-Hydroxytetrahydrobiopterin. L-Phenylalanine + Tetrahydrobiopterin + Oxygen <=> L-Tyrosine + 4a-Hydroxytetrahydrobiopterin (R07211, EC 1.14.16.1). Catalysed by phenylalanine-4-hydroxylase: Shewana3_2781.
  4a-Hydroxytetrahydrobiopterin <=> Dihydrobiopterin. 4a-Hydroxytetrahydrobiopterin <=> Dihydrobiopterin + H2O (R04734, EC 4.2.1.96). Catalysed by 4a-hydroxytetrahydrobiopterin dehydratase: Shewana3_2780.
  Tetrahydrobiopterin <=> 7,8-Dihydrobiopterin. Tetrahydrobiopterin + NADP+ <=> 7,8-Dihydrobiopterin + NADPH + H+ (R11765, EC 1.5.1.3). Catalysed by dihydrofolate reductase: Shewana3_3214.
  O-Acetyl-L-serine <=> S-Sulfo-L-cysteine. O-Acetyl-L-serine + Thiosulfate <=> S-Sulfo-L-cysteine + Acetate (R03132, EC 2.5.1.144). Catalysed by S-sulfo-L-cysteine synthase (O-acetyl-L-serine-dependent): Shewana3_3188.
  Reduced FMN <=> Prenylated FMNH2. Dimethylallyl phosphate + Reduced FMN <=> Prenylated FMNH2 + Orthophosphate (R11225, EC 2.5.1.129). Catalysed by flavin prenyltransferase: Shewana3_0792.
  L-Ribulose 5-phosphate <=> L-Ribulose. ATP + L-Ribulose <=> ADP + L-Ribulose 5-phosphate (R02439, EC 2.7.1.16). Catalysed by L-ribulokinase: Shewana3_2064.
  S-(Hydroxymethyl)glutathione <=> S-Formylglutathione. S-(Hydroxymethyl)glutathione + NAD+ <=> S-Formylglutathione + NADH + H+ (R06983, EC 1.1.1.284). Catalysed by S-(hydroxymethyl)glutathione dehydrogenase / alcohol dehydrogenase: Shewana3_1837.
  S-Formylglutathione <=> Formate. S-Formylglutathione + H2O <=> Formate + Glutathione (R00527, EC 3.1.2.12). Catalysed by S-formylglutathione hydrolase: Shewana3_1838.
  Trimethylamine <=> Trimethylamine N-oxide. Trimethylamine + 2 Ferricytochrome c + H2O <=> Trimethylamine N-oxide + 2 Ferrocytochrome c + 2 H+ (R02560, EC 1.7.2.3). Catalysed by trimethylamine-N-oxide reductase (cytochrome c): Shewana3_1055.
  Molybdoenzyme molybdenum cofactor <=> Guanylyl molybdenum cofactor. Molybdoenzyme molybdenum cofactor + GTP <=> Guanylyl molybdenum cofactor + Diphosphate (R11581, EC 2.7.7.77). Catalysed by molybdenum cofactor guanylyltransferase: Shewana3_4080.
  Molybdoenzyme molybdenum cofactor <=> Cytidylyl molybdenum cofactor. Molybdoenzyme molybdenum cofactor + CTP <=> Cytidylyl molybdenum cofactor + Diphosphate (R11582, EC 2.7.7.76). Catalysed by molybdenum cofactor cytidylyltransferase: Shewana3_1495.
  Propanoate <=> Propanoyl-CoA. ATP + Propanoate + CoA <=> AMP + Diphosphate + Propanoyl-CoA (R00925, EC 6.2.1.1, 6.2.1.17). Catalysed by acetyl-CoA synthetase: Shewana3_2523; propionyl-CoA synthetase: Shewana3_1675.
  Propanoate <=> Propanoyl phosphate. ATP + Propanoate <=> ADP + Propanoyl phosphate (R01353, EC 2.7.2.1). Catalysed by acetate kinase: Shewana3_1552.
  D-Galactosamine 6-phosphate <=> D-Tagatose 6-phosphate. D-Galactosamine 6-phosphate + H2O <=> D-Tagatose 6-phosphate + Ammonia (R08365, EC 3.5.99.-). Catalysed by D-galactosamine 6-phosphate deaminase/isomerase: Shewana3_2699.
  D-Tagatose 1,6-bisphosphate <=> D-Glyceraldehyde 3-phosphate. D-Tagatose 1,6-bisphosphate <=> Glycerone phosphate + D-Glyceraldehyde 3-phosphate (R01069, EC 4.1.2.40). Catalysed by D-tagatose-1,6-bisphosphate aldolase subunit GatZ/KbaZ: Shewana3_2700.
  myo-Inositol 4-phosphate <=> myo-Inositol. myo-Inositol 4-phosphate + H2O <=> myo-Inositol + Orthophosphate (R01186, EC 3.1.3.25). Catalysed by myo-inositol-1(or 4)-monophosphatase: Shewana3_2284.
  Agmatine <=> N-Carbamoylputrescine. Agmatine + H2O <=> N-Carbamoylputrescine + Ammonia (R01416, EC 3.5.3.12). Catalysed by agmatine deiminase: Shewana3_3465.
  3,4-Dihydroxymandelaldehyde <=> 3,4-Dihydroxyphenylethyleneglycol. 3,4-Dihydroxyphenylethyleneglycol + NAD+ <=> 3,4-Dihydroxymandelaldehyde + NADH + H+ (R04880, EC 1.1.1.1). Catalysed by S-(hydroxymethyl)glutathione dehydrogenase / alcohol dehydrogenase: Shewana3_1837; acetaldehyde dehydrogenase / alcohol dehydrogenase: Shewana3_1788; alcohol dehydrogenase: Shewana3_2938.
  Creatinine <=> N-Methylhydantoin. Creatinine + H2O <=> N-Methylhydantoin + Ammonia (R02922, EC 3.5.4.21). Catalysed by cytosine/creatinine deaminase: Shewana3_2977.
  L-Glutamate 5-semialdehyde <=> L-Glutamate. L-Glutamate 5-semialdehyde + NAD+ + H2O <=> L-Glutamate + NADH + H+ (R00245, EC 1.2.1.88). Catalysed by RHH-type transcriptional regulator, proline utilization regulon repressor / proline dehydrogenase / delta 1-pyrroline-5-carboxylate dehydrogenase: Shewana3_0819.
  3'-Phosphoadenylyl sulfate <=> Adenylyl sulfate. 3'-Phosphoadenylyl sulfate + H2O <=> Adenylyl sulfate + Orthophosphate (R00508, EC 3.1.3.7). Catalysed by 3'(2'), 5'-bisphosphate nucleotidase: Shewana3_0170, Shewana3_2791.
  D-Galactose <=> D-Tagatose (R13545, EC 5.3.1.4). Catalysed by L-arabinose isomerase: Shewana3_2066.
  sn-Glycerol 3-phosphate <=> Glycerone phosphate. sn-Glycerol 3-phosphate + NAD+ <=> Glycerone phosphate + NADH + H+ (R00842, EC 1.1.1.94). Catalysed by glycerol-3-phosphate dehydrogenase (NAD(P)+): Shewana3_0054.
  sn-Glycerol 3-phosphate <=> Glycerone phosphate. sn-Glycerol 3-phosphate + NADP+ <=> Glycerone phosphate + NADPH + H+ (R00844, EC 1.1.1.94). Catalysed by glycerol-3-phosphate dehydrogenase (NAD(P)+): Shewana3_0054.
  sn-Glycerol 3-phosphate <=> Glycerol. ATP + Glycerol <=> ADP + sn-Glycerol 3-phosphate (R00847, EC 2.7.1.30). Catalysed by glycerol kinase: Shewana3_3756.
  sn-Glycerol 3-phosphate <=> Glycerone phosphate. sn-Glycerol 3-phosphate + FAD <=> Glycerone phosphate + FADH2 (R00848, EC 1.1.5.3). Catalysed by glycerol-3-phosphate dehydrogenase: Shewana3_3310.
  sn-Glycerol 3-phosphate <=> 1-Acyl-sn-glycerol 3-phosphate. Acyl phosphate + sn-Glycerol 3-phosphate <=> 1-Acyl-sn-glycerol 3-phosphate + Orthophosphate (R12241, EC 2.3.1.275). Catalysed by acyl phosphate:glycerol-3-phosphate acyltransferase: Shewana3_3082.
  1-Organyl-2-lyso-sn-glycero-3-phosphocholine <=> 1-Radyl-2-acyl-sn-glycero-3-phosphocholine. 1-Radyl-2-acyl-sn-glycero-3-phosphocholine + H2O <=> 1-Organyl-2-lyso-sn-glycero-3-phosphocholine + Carboxylate (R07387, EC 3.1.1.4). Catalysed by phospholipase A1/A2: Shewana3_0861.
  1,2-Diacyl-sn-glycerol <=> Phosphatidate. ATP + 1,2-Diacyl-sn-glycerol <=> ADP + Phosphatidate (R02240, EC 2.7.1.107). Catalysed by diacylglycerol kinase (ATP): Shewana3_2402.
  N-Acetyl-D-glucosamine 6-phosphate <=> D-Glucosamine 6-phosphate. N-Acetyl-D-glucosamine 6-phosphate + H2O <=> D-Glucosamine 6-phosphate + Acetate (R02059, EC 3.5.1.25). Catalysed by N-acetylglucosamine-6-phosphate deacetylase: Shewana3_2697, Shewana3_3112.
  1-Aminocyclopropane-1-carboxylate <=> 2-Oxobutanoate. 1-Aminocyclopropane-1-carboxylate + H2O <=> 2-Oxobutanoate + Ammonia (R00997, EC 3.5.99.7). Catalysed by 1-aminocyclopropane-1-carboxylate deaminase: Shewana3_2469.
  Phytic acid <=> D-myo-Inositol 1,2,4,5,6-pentakisphosphate. Phytic acid + H2O <=> D-myo-Inositol 1,2,4,5,6-pentakisphosphate + Orthophosphate (R03371, EC 3.1.3.8). Catalysed by 3-phytase: Shewana3_2208.
  Globotriaosylceramide <=> Globoside. H2O + Globoside <=> N-Acetyl-D-galactosamine + Globotriaosylceramide (R05963, EC 3.2.1.52). Catalysed by hexosaminidase: Shewana3_3115.
  GM3 <=> GM2. GM2 + H2O <=> GM3 + N-Acetyl-D-galactosamine (R06004, EC 3.2.1.52). Catalysed by hexosaminidase: Shewana3_3115.
  CDP-diacylglycerol <=> Phosphatidylglycerophosphate. CDP-diacylglycerol + sn-Glycerol 3-phosphate <=> CMP + Phosphatidylglycerophosphate (R01801, EC 2.7.8.5). Catalysed by CDP-diacylglycerol---glycerol-3-phosphate 3-phosphatidyltransferase: Shewana3_1610.
  Phosphatidylglycerophosphate <=> Phosphatidylglycerol. Phosphatidylglycerophosphate + H2O <=> Phosphatidylglycerol + Orthophosphate (R02029, EC 3.1.3.27). Catalysed by phosphatidylglycerophosphatase A: Shewana3_1102; phosphatidylglycerophosphatase B: Shewana3_0364.
  Cardiolipin <=> Phosphatidylglycerol. Phosphatidylglycerol + Phosphatidylethanolamine <=> Cardiolipin + Ethanolamine (R11062, EC 2.7.8.-). Catalysed by cardiolipin synthase C: Shewana3_1424.
  D-Glucose 6-phosphate <=> D-Fructose 6-phosphate (R00771, EC 5.3.1.9). Catalysed by glucose-6-phosphate isomerase: Shewana3_3148.
  Lactosylceramide sulfate <=> Gangliotriaosylceramide-II3 sulfate. Gangliotriaosylceramide-II3 sulfate + H2O <=> Lactosylceramide sulfate + N-Acetyl-D-galactosamine (R12963, EC 3.2.1.52). Catalysed by hexosaminidase: Shewana3_3115.
  Glutathione <=> Cys-Gly. Glutathione + H2O <=> Cys-Gly + L-Glutamate (R00494, EC 3.4.19.13). Catalysed by gamma-glutamyltranspeptidase / glutathione hydrolase: Shewana3_2487, Shewana3_3514.

The pathway described above: Metabolic pathways - Shewanella sp. ANA-3
KEGG pathway shn01100
